One subsystem of Nostoc-punctiforme (paromita98/RECONSTRUCTION-OF-GENOME-SCALE-METABOLIC-MODEL), a genome-scale metabolic model of Nostoc punctiforme: 12 reactions and 2 genes.

reaction | equation | compartment | EC | gene rule | PMID
D-Ribose 1,5-phosphomutase | Ribose 1-phosphate <=> ribose-5-phosphate | cytosol | 5.4.2.2, 2.7.5.1 | - | -
alpha-D-Hexose 1-phosphate 1,6-phosphomutase | alpha-D-Hexose 1-phosphate <=> alpha-D-Hexose 6-phosphate | cytosol | 5.4.2.2, 2.7.5.1 | - | -
1,4-alpha-D-Glucan:orthophosphate alpha-D-glucosyltransferase | Phosphate + Starch => Glucose-1-phosphate + Amylose | cytosol | 2.4.1.1 | NC_010628_1_6341400_6343478 | -
alpha-D-Glucose 1-phosphate 1,6-phosphomutase | Glucose-1-phosphate <=> D-glucose-6-phosphate | cytosol | 5.4.2.2, 2.7.5.1 | - | -
glycogen phosphorylase | Phosphate + branching glycogen <=> Glucose-1-phosphate + glycogen(n-1)branch | cytosol | 2.4.1.1 | NC_010628_1_6341400_6343478 | -
alpha-D-glucose 1,6-phosphomutase | Glucose-1-phosphate <=> beta-D-Glucose 6-phosphate | cytosol | 5.4.2.2, 2.7.5.1 | - | -
Amylomaltase (maltotriose) | Maltose + Amylotriose <=> D-Glucose + Maltotetraose | cytosol | 2.4.1.25, 2.4.1.3 | NC_010628_1_7182824_7184314 | -
Amylomaltase (maltotetraose) | Maltose + Maltotetraose <=> D-Glucose + Maltopentaose | cytosol | 2.4.1.25, 2.4.1.3 | NC_010628_1_7182824_7184314 | -
Amylomaltase (maltopentaose) | Maltose + Maltopentaose <=> D-Glucose + Maltohexaose | cytosol | 2.4.1.25, 2.4.1.3 | NC_010628_1_7182824_7184314 | -
Amylomaltase (maltohexaose) | Maltose + Maltohexaose <=> D-Glucose + Maltoheptaose | cytosol | 2.4.1.25, 2.4.1.3 | NC_010628_1_7182824_7184314 | -
D-Ribose 1,5-phosphomutase | Ribose 1-phosphate <=> alpha-D-Ribose 5-phosphate | cytosol | 5.4.2.2, 2.7.5.1 | - | -
R06185 | Phosphate + Dextrin => Glucose-1-phosphate + Amylose | cytosol | 2.4.1.1 | NC_010628_1_6341400_6343478 | -

Subsystem: starch degradation V